One subsystem of KBase model GCF_000759475.1, a genome-scale metabolic model of Pantoea rwandensis: 5 reactions and 7 genes.
The model file names no subsystems; reactions are grouped by the subsystem or pathway that their identifiers have in BiGG, VMH, KEGG or MetaCyc, so a group may be only a fragment of its pathway.

reaction | equation | compartment | EC | gene rule | PMID
ammonium-hydroxide:NADP+ oxidoreductase | 3 NADH + 5 H+ + Nitrite => 2 H2O + 3 NAD + NH3 | cytosol | 1.6.6.-, 1.7.1.15, 1.7.1.4 | LH22_RS03835 and LH22_RS03840 and LH22_RS10790 and LH22_RS10795 | -
carbonate hydro-lyase (carbon-dioxide-forming) | H+ + H2CO3 <=> H2O + CO2 | cytosol | 4.2.1.1 | LH22_RS15390 and LH22_RS04930 | -
nitric oxide, NAD(P)H2:oxygen oxidoreductase | NADH + 2 O2 + 2 NO <=> NAD + H+ + 2 Nitrate | cytosol | 1.14.12.17 | LH22_RS07625 | -
nitric oxide, NADPH2:oxygen oxidoreductase | NADPH + 2 O2 + 2 NO <=> NADP + H+ + 2 Nitrate | cytosol | 1.14.12.17 | LH22_RS07625 | -
Nitrite reductase (NAD(P)H) | 3 NADPH + 5 H+ + Nitrite => 2 H2O + 3 NADP + NH3 | cytosol | 1.7.1.4 | (LH22_RS03840 and LH22_RS10790) or LH22_RS03835 | -

Genes: LH22_RS03835, LH22_RS03840, LH22_RS10790, LH22_RS10795, LH22_RS15390, LH22_RS04930, LH22_RS07625

Subsystem: Nitrogen metabolism